AGORA2 Salmonella enterica subsp enterica serovar Enteritidis str LA5: Aminosugar metabolism
Organism: Salmonella enterica subsp enterica serovar Enteritidis str LA5
19 reactions and 31 genes.

reaction | equation | compartment | EC | gene rule | PMID
N-Acetylneuraminate lyase | N-acetylneuraminate -> N-acetyl-D-mannosamine + Pyruvate | cytosol | 4.1.3.3 | (SELA5_RS06715 or WP_001029665.1) or (WP_001029665.1 or SELA5_RS06715) | -
N-Acetyl-D-Mannosamine Kinase | N-acetyl-D-mannosamine + ATP -> N-acetyl-D-mannosamine 6-phosphate(2-) + ADP + proton | cytosol | 2.7.1.60 | WP_000208970.1 or SELA5_RS06700 | -
N-acetylmannosamine 6-phosphate epimerase | N-acetyl-D-mannosamine 6-phosphate(2-) <-> N-acetyl-D-glucosamine 6-phosphate(2-) | cytosol | 5.1.3.9 | SELA5_RS06705 or WP_000054439.1 or SELA5_RS06015 or WP_000054241.1 | -
Phosphoacetylglucosamine Mutase | N-acetyl-D-glucosamine 6-phosphate(2-) <-> N-Acetyl-D-glucosamine 1-phosphate | cytosol | 5.4.2.3 | WP_000816454.1 or SELA5_RS01780 | -
UDP-N-Acetylglucosamine Diphosphorylase | N-Acetyl-D-glucosamine 1-phosphate + proton + UTP -> Diphosphate + UDP-N-acetyl-alpha-D-glucosamine(2-) | cytosol | 2.7.7.23 | 1147754.3.3431_5_4.peg | -
UDP-N-acetylglucosamine 2-epimerase | UDP-N-acetyl-alpha-D-glucosamine(2-) <-> UDP-N-acetyl-D-mannosamine | cytosol | 5.1.3.14 | SELA5_RS16810 | -
UDP-N-acetyl-D-mannosamine oxidoreductase | Water + 2 Nicotinamide adenine dinucleotide + UDP-N-acetyl-D-mannosamine -> 3 proton + 2 Nicotinamide adenine dinucleotide - reduced + UDP-N-acetyl-D-mannosaminouronate | cytosol | 1.1.1.336 | SELA5_RS16805 or WP_000011238.1 | -
UDP-N-acetyl-D-glucosamine 2-epimerase (Hydrolysis) | Water + UDP-N-acetyl-alpha-D-glucosamine(2-) <-> N-acetyl-D-mannosamine + proton + UDP | cytosol | 3.2.1.183, 5.1.3.14, 5.1.3.7 | SELA5_RS16810 | -
UDP-N-Acetylglucosamine 4-Epimerase | UDP-N-acetyl-alpha-D-glucosamine(2-) <-> UDP-N-acetyl-D-galactosamine(2-) | cytosol | 5.1.3.7 | SELA5_RS10490 or (SELA5_RS08215 or WP_001265465.1 or SELA5_RS10490) | -
UDP-N-acetylglucosamine acyltransferase | (R)-3-Hydroxytetradecanoyl-[acyl-carrier protein] + UDP-N-acetyl-alpha-D-glucosamine(2-) <-> acyl carrier protein + UDP-3-O-(3-hydroxytetradecanoyl)-N-acetylglucosamine | cytosol | 2.3.1.129 | SELA5_RS18795 or WP_000565950.1 | -
UDP-N-acetylglucosamine 1-carboxyvinyltransferase (EC 2.5.1.7) | Phosphoenolpyruvate + UDP-N-acetyl-alpha-D-glucosamine(2-) <-> hydrogenphosphate + UDP-N-acetyl-3-O-(1-carboxyvinyl)-D-glucosamine | cytosol | 2.5.1.7 | WP_000357287.1 or SELA5_RS06545 | -
N-Acetylglucosamine-6-Phosphate Deacetylase | N-acetyl-D-glucosamine 6-phosphate(2-) + Water -> Acetate + D-Glucosamine 6-phosphate | cytosol | 3.5.1.25 | SELA5_RS02555 or WP_000271186.1 | -
Glucosamine-6-Phosphate Deaminase | D-Glucosamine 6-phosphate + Water -> D-Fructose 6-phosphate + Ammonium | cytosol | 3.5.99.6 | WP_001237059.1 or SELA5_RS02550 | -
Glutamine-Fructose-6-Phosphate Transaminase | D-Fructose 6-phosphate + L-glutamine -> D-Glucosamine 6-phosphate + L-glutamate | cytosol | 2.6.1.16 | 1147754.3.313.peg or 1147754.3.3432.peg | -
Hexosaminidase | N,N-diacetylchitobiose + Water <-> 2 N-acetyl-D-glucosamine | cytosol | 3.2.1.52 | WP_000529340.1 | -
N-Acetylglucosamine Kinase | N-acetyl-D-glucosamine + ATP -> N-acetyl-D-glucosamine 6-phosphate(2-) + ADP + proton | cytosol | 2.7.1.59 | - | -
CDPglucose 4,6-hydro-lyase | CDPglucose -> CDP-4-dehydro-6-deoxy-D-glucose + Water | cytosol | 4.2.1.45 | SELA5_RS08205 or (WP_001115195.1 or SELA5_RS10420) | -
UDPglucosamine 4-epimerase | UDP-glucosamine <-> UDP-galactosamine | cytosol | - | WP_001265465.1 or SELA5_RS08215 or SELA5_RS10490 | -
Hexokinase (D-Glucosamine:ATP) | ATP + D-Glucosamine -> ADP + D-Glucosamine 6-phosphate + proton | cytosol | 2.7.1.1, 2.7.1.8 | - | -

Genes: WP_000816454.1, SELA5_RS01780, SELA5_RS06715, WP_001029665.1, SELA5_RS02555, WP_000271186.1, WP_000529340.1, SELA5_RS06705, WP_000054439.1, SELA5_RS06015, WP_000054241.1, WP_000208970.1, SELA5_RS06700, SELA5_RS08205, WP_001115195.1, SELA5_RS10420, WP_001265465.1, SELA5_RS08215, SELA5_RS10490, WP_001237059.1, SELA5_RS02550, 1147754.3.313.peg, 1147754.3.3432.peg, SELA5_RS16805, WP_000011238.1, SELA5_RS16810, SELA5_RS18795, WP_000565950.1, WP_000357287.1, SELA5_RS06545, 1147754.3.3431_5_4.peg